Reactions with no subsystem in Yarrowia lipolytica (part 2 of 3)
Subsystem of v4.1.2 (Halion1/dFBA-Y.lipo), a genome-scale metabolic model of Yarrowia lipolytica. It holds 669 reactions and 183 genes.

reaction | equation | compartment | EC | gene rule | PMID
y001256: S-adenosyl-L-methionine transport | S-adenosyl-L-methionine [cytoplasm] <-> S-adenosyl-L-methionine [mitochondrion] | several | - | YALI0C19195g | 14609944
y003547: S-adenosyl-L-methionine transport, cytoplasm-ER membrane | S-adenosyl-L-methionine [cytoplasm] <-> S-adenosyl-L-methionine [endoplasmic reticulum membrane] | several | - | - | -
y001257: S-methylmethionine permease | H+ [extracellular] + S-methyl-L-methionine [extracellular] -> H+ [cytoplasm] + S-methyl-L-methionine [cytoplasm] | several | - | YALI0B16522g or YALI0B19800g or YALI0C09889g | -
y001258: sodium proton antiporter | H+ [extracellular] + sodium [cytoplasm] <-> H+ [cytoplasm] + sodium [extracellular] | several | - | YALI0C00759g or YALI0E02156g | -
y001260: spermidine transport | H+ [cytoplasm] + spermidine [extracellular] <-> H+ [extracellular] + spermidine [cytoplasm] | several | - | YALI0A15576g or YALI0B04202g or YALI0B16522g or YALI0B19492g or YALI0B19800g or YALI0C07678g or YALI0C09889g or YALI0C15807g or YALI0C17237g or YALI0E10219g or YALI0F07062g or YALI0F19866g | 17218313, 9920864
y000331: deoxyhypusine synthase, cytosolic/mitochondrial | H2O [cytoplasm] + spermidine [cytoplasm] + ubiquinone-6 [mitochondrion] -> 4-aminobutanal [cytoplasm] + trimethylenediamine [cytoplasm] + ubiquinol-6 [mitochondrion] | several | 2.5.1.46 | YALI0B00726g | -
y001607: 4-aminobutanal transport | 4-aminobutanal [cytoplasm] <-> 4-aminobutanal [mitochondrion] | several | - | - | -
y001261: spermidine transport | H+ [vacuole] + spermidine [cytoplasm] <-> H+ [cytoplasm] + spermidine [vacuole] | several | - | YALI0A15576g or YALI0F07062g | 11171066
y001262: spermine transport | H+ [cytoplasm] + spermine [extracellular] <-> H+ [extracellular] + spermine [cytoplasm] | several | - | YALI0A15576g or YALI0B21142g or YALI0F07062g | 9920864
y001263: spermine transport | H+ [vacuole] + spermine [cytoplasm] <-> H+ [cytoplasm] + spermine [vacuole] | several | - | YALI0A15576g or YALI0B21142g or YALI0F07062g | 11171066
y001266: sulfate uniport | sulphate [extracellular] -> sulphate [cytoplasm] | several | - | YALI0B17930g | -
y001268: taurine transport | taurine [cytoplasm] <-> taurine [extracellular] | several | - | - | 8293962
y001269: thiamine diphosphate transport | TDP [cytoplasm] -> TDP [mitochondrion] | several | - | YALI0F20262g | 12411483
y001270: thiamine transport | H+ [extracellular] + thiamine [extracellular] -> H+ [cytoplasm] + thiamine [cytoplasm] | several | - | YALI0D19756g | -
y001271: UDPgalactose transport | UDP-D-galactose [cytoplasm] -> UDP-D-galactose [Golgi] | several | - | YALI0E22957g | 11284009
y001272: uracil transport | H+ [extracellular] + uracil [extracellular] -> H+ [cytoplasm] + uracil [cytoplasm] | several | - | YALI0D05621g | -
y001095: yUMP synthetase | ribose-5-phosphate + uracil <-> H2O + pseudouridine 5'-phosphate | cytoplasm | 5.4.99.-, 5.4.99.25, 5.4.99.44, 5.4.99.45 | YALI0C12749g or YALI0D25234g or YALI0F18216g | -
y001273: urea transport | 2 H+ [extracellular] + urea [extracellular] <-> 2 H+ [cytoplasm] + urea [cytoplasm] | several | - | YALI0B04202g or YALI0C15807g | -
y001274: uridine transport | H+ [extracellular] + uridine [extracellular] -> H+ [cytoplasm] + uridine [cytoplasm] | several | - | YALI0D05621g | 10827169
y001275: UTP transport | FMN [mitochondrion] + H+ [cytoplasm] + UMP [mitochondrion] + UTP [cytoplasm] -> FMN [cytoplasm] + H+ [mitochondrion] + UMP [cytoplasm] + UTP [mitochondrion] | several | - | YALI0F05500g | 16844075
y002089: UMP transport | UMP [cytoplasm] <-> UMP [nucleus] | several | - | - | -
y001276: UTP/UMP antiport | 2 H+ [cytoplasm] + UMP [mitochondrion] + UTP [cytoplasm] -> 2 H+ [mitochondrion] + UMP [cytoplasm] + UTP [mitochondrion] | several | - | YALI0F05500g | 16194150
y001277: water diffusion | H2O [extracellular] <-> H2O [cytoplasm] | several | - | YALI0F01210g | 9765289
y001543: (1-3)-beta-D-glucan transport | (1-3)-beta-D-glucan [cell envelope] <-> (1-3)-beta-D-glucan [cytoplasm] | several | - | - | -
y001562: 1D-myo-inositol 1-phosphate transport | 1D-myo-inositol 1-phosphate [endoplasmic reticulum] <-> 1D-myo-inositol 1-phosphate [cytoplasm] | several | - | - | -
y001567: 2-dehydro-3-deoxy-D-arabino-heptonate7-phohsphate transport | 7-phospho-2-dehydro-3-deoxy-D-arabino-heptonic acid [cytoplasm] <-> 7-phospho-2-dehydro-3-deoxy-D-arabino-heptonic acid [mitochondrion] | several | - | - | -
y001568: 2-dehydropantoate transport | 2-dehydropantoate [cytoplasm] <-> 2-dehydropantoate [mitochondrion] | several | - | - | -
y001573: 2-isopropylmalate transport | 2-isopropylmalate [cytoplasm] <-> 2-isopropylmalate [extracellular] | several | - | - | -
y001574: 2-isopropylmalate transport | 2-isopropylmalate [cytoplasm] <-> 2-isopropylmalate [mitochondrion] | several | - | - | -
y001575: 2-methyl-1-butanol transport | 2-methylbutanol [cytoplasm] <-> 2-methylbutanol [extracellular] | several | - | - | -
y001576: 2-methyl-1-butanol transport | 2-methylbutanol [cytoplasm] <-> 2-methylbutanol [mitochondrion] | several | - | - | -
y001578: 2-methylbutanal transport | 2-methylbutanal [cytoplasm] <-> 2-methylbutanal [extracellular] | several | - | - | -
y001579: 2-methylbutanal transport | 2-methylbutanal [cytoplasm] <-> 2-methylbutanal [mitochondrion] | several | - | - | -
y001582: 2-methylpropanal transport | isobutyraldehyde [cytoplasm] <-> isobutyraldehyde [extracellular] | several | - | - | -
y001583: 2-methylpropanal transport | isobutyraldehyde [cytoplasm] <-> isobutyraldehyde [mitochondrion] | several | - | - | -
y001585: 2-oxobutanoate transporter | 2-oxobutanoate [cytoplasm] <-> 2-oxobutanoate [mitochondrion] | several | - | - | -
y001590: 2-phenylethanol transport | 2-phenylethanol [extracellular] <-> 2-phenylethanol [cytoplasm] | several | - | - | -
y001591: 2-phenylethanol transport | 2-phenylethanol [mitochondrion] <-> 2-phenylethanol [cytoplasm] | several | - | - | -
y001595: 3-carboxy-4-methyl-2-oxopentanoate transport | (2S)-2-isopropyl-3-oxosuccinate [cytoplasm] <-> (2S)-2-isopropyl-3-oxosuccinate [mitochondrion] | several | - | - | -
y001596: 3-methyl-2-oxopentanoate transport | (S)-3-methyl-2-oxopentanoate [cytoplasm] <-> (S)-3-methyl-2-oxopentanoate [mitochondrion] | several | - | - | -
y001599: 3-methylbutanal transport | 3-methylbutanal [cytoplasm] <-> 3-methylbutanal [extracellular] | several | - | - | -
y001600: 3-methylbutanal transport | 3-methylbutanal [cytoplasm] <-> 3-methylbutanal [mitochondrion] | several | - | - | -
y001601: 3-octaprenyl-4-hydroxybenzoate transport | 3-hexaprenyl-4-hydroxybenzoic acid [cytoplasm] <-> 3-hexaprenyl-4-hydroxybenzoic acid [mitochondrion] | several | - | - | -
y001609: 4-hydroxy-2-oxoglutarate transport | 4-hydroxy-2-oxoglutarate [cytoplasm] <-> 4-hydroxy-2-oxoglutarate [mitochondrion] | several | - | - | -
y001610: 4-hydroxy-2-oxoglutarate transport | 4-hydroxy-2-oxoglutarate [cytoplasm] <-> 4-hydroxy-2-oxoglutarate [peroxisome] | several | - | - | -
y001611: 4-hydroxybenzoate transport | 4-hydroxybenzoate [cytoplasm] <-> 4-hydroxybenzoate [mitochondrion] | several | - | - | -
y001628: 7,8-diaminononanoate transport | 7,8-diaminononanoate [extracellular] <-> 7,8-diaminononanoate [cytoplasm] | several | - | - | -
y001632: acetaldehyde transport | acetaldehyde [mitochondrion] <-> acetaldehyde [cytoplasm] | several | - | - | -
y001633: acetaldehyde transport | acetaldehyde [extracellular] <-> acetaldehyde [cytoplasm] | several | - | - | -
y001638: acetylcarnitine transport | O-acetylcarnitine [peroxisome] -> O-acetylcarnitine [cytoplasm] | several | - | - | -
y001644: ADP transport | ADP [cytoplasm] <-> ADP [nucleus] | several | - | - | -
y001645: ADP transport | ADP [cytoplasm] <-> ADP [endoplasmic reticulum] | several | - | - | -
y001656: AMP transport | AMP [nucleus] <-> AMP [cytoplasm] | several | - | - | -
y001660: ATP diffusion | ATP [cytoplasm] <-> ATP [nucleus] | several | - | - | -
y001661: ATP transport | ATP [cytoplasm] <-> ATP [endoplasmic reticulum] | several | - | - | -
y001664: bicarbonate formation | CO2 + H2O <-> H+ + bicarbonate | mitochondrion | - | - | -
y001665: bicarbonate formation | H2O + CO2 <-> H+ + bicarbonate | nucleus | - | - | -
y001669: bicarbonate transport | bicarbonate [cytoplasm] <-> bicarbonate [nucleus] | several | - | - | -
y001667: bicarbonate formation | CO2 + H2O <-> bicarbonate + H+ | cytoplasm | - | - | -
y001668: bicarbonate formation | H2O + CO2 <-> H+ + bicarbonate | extracellular | - | - | -
y001676: ceramide transport | ceramide-1 (C24) [Golgi] <-> ceramide-1 (C24) [endoplasmic reticulum] | several | - | - | -
y000260: ceramide-1 hydroxylase (24C) | ceramide-1 (C24) + H+ + NADPH + oxygen -> ceramide-2' (C24) + H2O + NADP(+) | endoplasmic reticulum | 1.-.-.- | YALI0F12749g | 18296751, 9368039
y001121: ceramide-2' (sphinganine:n-C24:0OH) transport | ceramide-2' (C24) [endoplasmic reticulum] <-> ceramide-2' (C24) [Golgi] | several | - | - | 12484746
y001963: NADP(+) transport | NADP(+) [cytoplasm] <-> NADP(+) [endoplasmic reticulum] | several | - | - | -
y001677: ceramide transport | ceramide-2 (C24) [Golgi] <-> ceramide-2 (C24) [endoplasmic reticulum] | several | - | - | -
y000267: ceramide-3 synthase (24C) | ceramide-2 (C24) + H+ + NADPH + oxygen -> ceramide-3 (C24) + H2O + NADP(+) | endoplasmic reticulum | 1.-.-.- | YALI0F12749g | 18296751, 9368039
y000269: ceramide-4 synthase (24C) | ceramide-3 (C24) + H+ + NADPH + oxygen -> ceramide-4 (C24) + H2O + NADP(+) | endoplasmic reticulum | 1.-.-.- | YALI0F12749g | 18296751, 9368039
y001678: ceramide transport | ceramide-4 (C24) [Golgi] <-> ceramide-4 (C24) [endoplasmic reticulum] | several | - | - | -
y001123: ceramide-3 (Phytosphingosine:n-C24:0OH) transport | ceramide-3 (C24) [endoplasmic reticulum] <-> ceramide-3 (C24) [Golgi] | several | - | - | 12484746
y001679: ceramide transport | ceramide-1 (C26) [Golgi] <-> ceramide-1 (C26) [endoplasmic reticulum] | several | - | - | -
y000262: ceramide-1 hydroxylase (26C) | ceramide-1 (C26) + H+ + NADPH + oxygen -> ceramide-2' (C26) + H2O + NADP(+) | endoplasmic reticulum | 1.-.-.- | YALI0F12749g | 18296751, 9368039
y001122: ceramide-2' (sphinganine:n-C26:0OH) transport | ceramide-2' (C26) [endoplasmic reticulum] <-> ceramide-2' (C26) [Golgi] | several | - | - | 12484746
y001680: ceramide transport | ceramide-2 (C26) [Golgi] <-> ceramide-2 (C26) [endoplasmic reticulum] | several | - | - | -
y000268: ceramide-3 synthase (26C) | ceramide-2 (C26) + H+ + NADPH + oxygen -> ceramide-3 (C26) + H2O + NADP(+) | endoplasmic reticulum | 1.-.-.- | YALI0F12749g | 18296751, 9368039
y000270: ceramide-4 synthase (26C) | ceramide-3 (C26) + H+ + NADPH + oxygen -> ceramide-4 (C26) + H2O + NADP(+) | endoplasmic reticulum | 1.-.-.- | YALI0F12749g | 18296751, 9368039
y001681: ceramide transport | ceramide-4 (C26) [Golgi] <-> ceramide-4 (C26) [endoplasmic reticulum] | several | - | - | -
y001124: ceramide-3 (Phytosphingosine:n-C26:0OH) transport | ceramide-3 (C26) [endoplasmic reticulum] <-> ceramide-3 (C26) [Golgi] | several | - | - | 12484746
y001686: citrate transport | citrate [extracellular] <-> citrate [cytoplasm] | several | - | - | -
y001112: AKG transporter, mitochonrial | 2-oxoglutarate [cytoplasm] + citrate [mitochondrion] <-> 2-oxoglutarate [mitochondrion] + citrate [cytoplasm] | several | - | YALI0B10736g | 20371607
y001099: 2-oxoadipate and 2-oxoglutarate transport | 2-oxoadipic acid [mitochondrion] + 2-oxoglutarate [cytoplasm] <-> 2-oxoadipic acid [cytoplasm] + 2-oxoglutarate [mitochondrion] | several | - | YALI0D02629g | 16844075, 11013234
y002132: oxoglutarate/malate exchange | (S)-malate [cytoplasm] + 2-oxoglutarate [mitochondrion] -> (S)-malate [mitochondrion] + 2-oxoglutarate [cytoplasm] | several | - | YALI0D02629g | 16844075
y001126: citrate transport | (S)-malate [mitochondrion] + citrate [cytoplasm] <-> (S)-malate [cytoplasm] + citrate [mitochondrion] | several | - | YALI0F26323g | -
y001226: malate transport | (S)-malate [cytoplasm] + phosphate [mitochondrion] -> (S)-malate [mitochondrion] + phosphate [cytoplasm] | several | - | YALI0B03344g | -
y001652: alpha-ketoglutarate/malate transporter | 2-oxoglutarate [cytoplasm] + (S)-malate [extracellular] <-> (S)-malate [cytoplasm] + 2-oxoglutarate [extracellular] | several | - | - | -
y001901: L-malate transport | (S)-malate [extracellular] <-> (S)-malate [cytoplasm] | several | - | YALI0E32901g or YALI0C15488g | -
y001930: malate/oxaloacetate shuttle | (S)-malate [peroxisome] + oxaloacetate [cytoplasm] <-> (S)-malate [cytoplasm] + oxaloacetate [peroxisome] | several | - | - | -
y001588: 2-oxoglutarate transport | 2-oxoglutarate [extracellular] <-> 2-oxoglutarate [cytoplasm] | several | - | - | -
y001029: taurine dioxygenase | 2-oxoglutarate + oxygen + taurine -> aminoacetaldehyde + CO2 + H+ + succinate + sulphite | cytoplasm | 1.14.11.- | YALI0F22825g | 10482536
y001264: succinate transport | phosphate [mitochondrion] + succinate [cytoplasm] -> phosphate [cytoplasm] + succinate [mitochondrion] | several | - | YALI0C15488g | -
y001265: succinate-fumarate transport | fumarate [mitochondrion] + succinate [cytoplasm] -> fumarate [cytoplasm] + succinate [mitochondrion] | several | - | YALI0E34672g | 9395087
y001796: formate transport | fumarate [extracellular] <-> fumarate [cytoplasm] | several | - | - | -
y002057: succinate transport | succinate [extracellular] <-> succinate [cytoplasm] | several | - | YALI0C15488g | -
y001267: sulfite transport | sulphite [cytoplasm] -> sulphite [extracellular] | several | - | YALI0E24167g | 10870099
y001587: 2-oxoglutarate transport | 2-oxoglutarate [cytoplasm] <-> 2-oxoglutarate [nucleus] | several | - | - | -
y001647: AKG transporter, peroxisome | 2-oxoglutarate [cytoplasm] <-> 2-oxoglutarate [peroxisome] | several | - | - | -
y001127: citrate transport | citrate [cytoplasm] + phosphoenolpyruvate [mitochondrion] <-> citrate [mitochondrion] + phosphoenolpyruvate [cytoplasm] | several | - | YALI0F26323g | -
y001128: citrate transport | citrate [cytoplasm] + isocitrate [mitochondrion] <-> citrate [mitochondrion] + isocitrate [cytoplasm] | several | - | YALI0F26323g | -
y001691: CO2 transport | CO2 [cytoplasm] <-> CO2 [endoplasmic reticulum] | several | - | - | -
y001694: CO2 transport | CO2 [nucleus] <-> CO2 [cytoplasm] | several | - | - | -
y001695: CO2 transport | CO2 [cytoplasm] <-> CO2 [peroxisome] | several | - | - | -
y001696: CO2 transport | CO2 [cytoplasm] <-> CO2 [mitochondrion] | several | - | - | -
y001697: CO2 transport | CO2 [cytoplasm] <-> CO2 [extracellular] | several | - | - | -
y001698: coenzyme A transport | CoA [cytoplasm] <-> CoA [endoplasmic reticulum] | several | - | - | -
y001699: coenzyme A transport | CoA [cytoplasm] <-> CoA [nucleus] | several | - | - | -
y001700: coenzyme A transport | CoA [peroxisome] <-> CoA [cytoplasm] | several | - | - | -
y001703: cytidylate kinase (CMP) | ATP + CMP -> ADP + CDP | cytoplasm | - | YALI0F09339g | -
y001675: CDP transport | CDP [cytoplasm] <-> CDP [nucleus] | several | - | - | -
y003539: CDP transport, cytoplasm-ER membrane | CDP [cytoplasm] <-> CDP [endoplasmic reticulum membrane] | several | - | - | -
y001704: cytidylate kinase (dCMP) | ATP + dCMP <-> ADP + dCDP | cytoplasm | - | YALI0F09339g | -
y001721: dCDP transport | dCDP [cytoplasm] <-> dCDP [nucleus] | several | - | - | -
y001707: D-arabinose transport | D-arabinose [extracellular] <-> D-arabinose [cytoplasm] | several | - | - | -
y000320: D-arabinose 1-dehydrogenase (NAD) | D-arabinose + NAD -> D-arabinono-1,4-lactone + H+ + NADH | cytoplasm | 1.1.1.116 | YALI0F30811g | 17097644
y000319: D-arabinono-1,4-lactone oxidase | D-arabinono-1,4-lactone + oxygen <-> dehydro-D-arabinono-1,4-lactone + hydrogen peroxide | cytoplasm | 1.1.3.37 | YALI0A21263g | 10508108
y000321: D-arabinose 1-dehydrogenase (NADP) | D-arabinose + NADP(+) -> D-arabinono-1,4-lactone + H+ + NADPH | cytoplasm | 1.1.1.117 | YALI0A15906g or YALI0B07117g or YALI0B21780g or YALI0C09119g or YALI0C13508g or YALI0D04092g or YALI0E18348g or YALI0F06974g | -
y001708: D-erythrose 4-phosphate transport | D-erythrose 4-phosphate [cytoplasm] <-> D-erythrose 4-phosphate [mitochondrion] | several | - | - | -
y001717: D-sorbitol transport | D-glucitol [extracellular] <-> D-glucitol [cytoplasm] | several | - | - | -
y001719: D-xylose transport | D-xylose [extracellular] <-> D-xylose [cytoplasm] | several | - | - | -
y001726: deamino-NAD+ diffusion | deamido-NAD(+) [cytoplasm] <-> deamido-NAD(+) [nucleus] | several | - | - | -
y001731: deoxycytidine transport | deoxycytidine [extracellular] -> deoxycytidine [cytoplasm] | several | - | - | -
y001735: deoxyuridine transport | 2'-deoxyuridine [extracellular] -> 2'-deoxyuridine [cytoplasm] | several | - | - | -
y001737: dGDP transport | dGDP [cytoplasm] <-> dGDP [nucleus] | several | - | - | -
y001743: dihydrofolate transport | dihydrofolic acid [cytoplasm] <-> dihydrofolic acid [mitochondrion] | several | - | - | -
y001745: dihydropteroate transport | 7,8-dihydropteroate [cytoplasm] <-> 7,8-dihydropteroate [mitochondrion] | several | - | - | -
y001746: dihydroxyacetone phosphate transport | dihydroxyacetone phosphate [mitochondrion] <-> dihydroxyacetone phosphate [cytoplasm] | several | - | - | 22672422
y003535: dihydroxyacetone phosphate transport, cytoplasm-ER membrane | dihydroxyacetone phosphate [cytoplasm] <-> dihydroxyacetone phosphate [endoplasmic reticulum membrane] | several | - | - | -
y003582: dihydroxyacetone phosphate transport, cytoplasm-lipid particle | dihydroxyacetone phosphate [cytoplasm] <-> dihydroxyacetone phosphate [lipid particle] | several | - | - | -
y001747: diphosphate transport | diphosphate [cytoplasm] <-> diphosphate [peroxisome] | several | - | - | -
y001748: dolichol phosphate transport | dolichyl phosphate [cytoplasm] <-> dolichyl phosphate [endoplasmic reticulum] | several | - | - | -
y001751: dUDP diffusion | dUDP [cytoplasm] <-> dUDP [nucleus] | several | - | - | -
y001752: dUMP transport | dUMP [cytoplasm] <-> dUMP [nucleus] | several | - | - | -
y001766: farnesyl diphosphate transport | farnesyl diphosphate [cytoplasm] <-> farnesyl diphosphate [mitochondrion] | several | - | - | -
y001777: myristate (n-C14:0) transport | myristate [extracellular] <-> myristate [cytoplasm] | several | - | - | -
y001772: fatty acid transport | myristate [cytoplasm] <-> myristate [peroxisome] | several | - | - | -
y003509: myristate transport, cytoplasm-ER membrane | myristate [cytoplasm] <-> myristate [endoplasmic reticulum membrane] | several | - | - | -
y003682: myristate transport, ER membrane-lipid particle | myristate [endoplasmic reticulum membrane] <-> myristate [lipid particle] | several | - | - | -
y001794: formate transport | formate [mitochondrion] -> formate [cytoplasm] | several | - | - | -
y001795: formate transport | formate [extracellular] <-> formate [cytoplasm] | several | - | - | -
y001798: fumarate(2-) exchange | fumarate -> | extracellular | - | YALI0E32901g or YALI0C15488g | -
y001801: GDP transport | GDP [Golgi] <-> GDP [cytoplasm] | several | - | - | -
y001802: GDP transport | GDP [cytoplasm] <-> GDP [nucleus] | several | - | - | -
y001805: glucose transport, vacuolar | D-glucose [cytoplasm] <-> D-glucose [vacuole] | several | - | - | -
y001809: glycerol-3-phosphate shuttle | glycerol 3-phosphate [cytoplasm] <-> glycerol 3-phosphate [mitochondrion] | several | - | - | 22672422
y003958: glycerol 3-phosphate transport, mitochondrion-mitochondrial membrane | glycerol 3-phosphate [mitochondrion] <-> glycerol 3-phosphate [mitochondrial membrane] | several | - | - | -
y001813: glycoaldehyde transport | glycolaldehyde [extracellular] <-> glycolaldehyde [cytoplasm] | several | - | - | -
y001812: glycoaldehyde transport | glycolaldehyde [cytoplasm] <-> glycolaldehyde [mitochondrion] | several | - | - | -
y001816: glyoxylate transport | glyoxylate [cytoplasm] <-> glyoxylate [extracellular] | several | - | - | -
y001817: glyoxylate transport | glyoxylate [cytoplasm] <-> glyoxylate [peroxisome] | several | - | - | -
y001823: guanosine transport | guanosine [extracellular] -> guanosine [cytoplasm] | several | - | - | -
y001824: H+ diffusion | H+ [extracellular] -> H+ [cytoplasm] | several | - | - | -
y001825: H+ diffusion | H+ [cytoplasm] <-> H+ [endoplasmic reticulum] | several | - | - | -
y001826: H+ diffusion | H+ [cytoplasm] <-> H+ [Golgi] | several | - | - | -
y001827: H+ diffusion | H+ [cytoplasm] <-> H+ [lipid particle] | several | - | - | -
y001829: H+ diffusion | H+ [cytoplasm] <-> H+ [nucleus] | several | - | - | -
y001830: H+ diffusion | H+ [cytoplasm] <-> H+ [peroxisome] | several | - | - | -
y001831: H+ diffusion | H+ [cytoplasm] <-> H+ [vacuole] | several | - | - | -
y001835: hexadecanoate (n-C16:0) transport | palmitate [extracellular] <-> palmitate [cytoplasm] | several | - | - | -
y001774: fatty acid transport | palmitate [cytoplasm] <-> palmitate [peroxisome] | several | - | - | -
y003510: palmitate transport, cytoplasm-ER membrane | palmitate [cytoplasm] <-> palmitate [endoplasmic reticulum membrane] | several | - | - | -
y003571: hexadecanoate (n-C16:0) transport, cytoplasm-lipid particle | palmitate [cytoplasm] <-> palmitate [lipid particle] | several | - | - | -
y003608: palmitate transport, cell envelope-cytoplasm | palmitate [cell envelope] <-> palmitate [cytoplasm] | several | - | - | -
y003678: palmitate transport, mitochondrial membrane-cytoplasm | palmitate [mitochondrial membrane] <-> palmitate [cytoplasm] | several | - | - | -
y001836: hexadecenoate (n-C16:1) transport | palmitoleate [extracellular] <-> palmitoleate [cytoplasm] | several | - | - | -
y001775: fatty acid transport | palmitoleate [cytoplasm] <-> palmitoleate [peroxisome] | several | - | - | -
y003511: palmitoleate transport, cytoplasm-ER membrane | palmitoleate [cytoplasm] <-> palmitoleate [endoplasmic reticulum membrane] | several | - | - | -
y003572: hexadecenoate (n-C16:1) transport, cytoplasm-lipid particle | palmitoleate [cytoplasm] <-> palmitoleate [lipid particle] | several | - | - | -
y003609: palmitoleate transport, cell envelope-cytoplasm | palmitoleate [cell envelope] <-> palmitoleate [cytoplasm] | several | - | - | -
y001839: hydrogen peroxide transport | hydrogen peroxide [cytoplasm] <-> hydrogen peroxide [nucleus] | several | - | - | -
y001840: hydroxymethylglutaryl-CoA transport | 3-hydroxy-3-methylglutaryl-CoA [cytoplasm] <-> 3-hydroxy-3-methylglutaryl-CoA [mitochondrion] | several | - | - | -
y001842: hypoxanthine transport | hypoxanthine [extracellular] <-> hypoxanthine [cytoplasm] | several | - | - | -
y001844: indole-3-acetaldehyde transport | indol-3-ylacetaldehyde [cytoplasm] <-> indol-3-ylacetaldehyde [mitochondrion] | several | - | - | -
y001845: indole-3-acetaldehyde transport | indol-3-ylacetaldehyde [cytoplasm] <-> indol-3-ylacetaldehyde [extracellular] | several | - | - | -
y001846: indole-3-acetate transport | indole-3-acetate [cytoplasm] <-> indole-3-acetate [mitochondrion] | several | - | - | -
y001848: inosine transport | inosine [extracellular] -> inosine [cytoplasm] | several | - | - | -
y001851: IPC transport | inositol-P-ceramide A (C24) [Golgi] <-> inositol-P-ceramide A (C24) [endoplasmic reticulum] | several | - | - | -
y001852: IPC transport | inositol-P-ceramide B (C24) [Golgi] <-> inositol-P-ceramide B (C24) [endoplasmic reticulum] | several | - | - | -
y001853: IPC transport | inositol-P-ceramide B' (C24) [Golgi] <-> inositol-P-ceramide B' (C24) [endoplasmic reticulum] | several | - | - | -
y001854: IPC transport | inositol-P-ceramide C (C24) [Golgi] <-> inositol-P-ceramide C (C24) [endoplasmic reticulum] | several | - | - | -
y001855: IPC transport | inositol-P-ceramide D (C24) [Golgi] <-> inositol-P-ceramide D (C24) [endoplasmic reticulum] | several | - | - | -
y001856: IPC transport | inositol-P-ceramide A (C26) [Golgi] <-> inositol-P-ceramide A (C26) [endoplasmic reticulum] | several | - | - | -
y001857: IPC transport | inositol-P-ceramide B (C26) [Golgi] <-> inositol-P-ceramide B (C26) [endoplasmic reticulum] | several | - | - | -
y001858: IPC transport | inositol-P-ceramide B' (C26) [Golgi] <-> inositol-P-ceramide B' (C26) [endoplasmic reticulum] | several | - | - | -
y001859: IPC transport | inositol-P-ceramide C (C26) [Golgi] <-> inositol-P-ceramide C (C26) [endoplasmic reticulum] | several | - | - | -
y001860: IPC transport | inositol-P-ceramide D (C26) [Golgi] <-> inositol-P-ceramide D (C26) [endoplasmic reticulum] | several | - | - | -
y001874: L-alanine transport | L-alanine [mitochondrion] -> L-alanine [cytoplasm] | several | - | - | -
y001876: L-arabinitol transport | L-arabinitol [extracellular] <-> L-arabinitol [cytoplasm] | several | - | - | -
y001877: L-arabinoase transport | L-arabinose [extracellular] <-> L-arabinose [cytoplasm] | several | - | - | -
y001882: L-carnitine transport | (R)-carnitine [mitochondrion] -> (R)-carnitine [cytoplasm] | several | - | - | -
y001884: L-erythro-4-hydroxyglutamate transport | erythro-4-hydroxy-L-glutamic acid [cytoplasm] <-> erythro-4-hydroxy-L-glutamic acid [mitochondrion] | several | - | - | -
y001885: L-erythro-4-hydroxyglutamate transport | erythro-4-hydroxy-L-glutamic acid [cytoplasm] <-> erythro-4-hydroxy-L-glutamic acid [peroxisome] | several | - | - | -
y001887: L-glutamate 5-semialdehyde dehydratase | L-glutamic 5-semialdehyde <-> 1-pyrroline-5-carboxylate + H+ + H2O | cytoplasm | - | - | -
y001895: L-homoserine transport | L-homoserine [extracellular] <-> L-homoserine [cytoplasm] | several | - | - | -
y001898: L-isoleucine transport | L-isoleucine [mitochondrion] -> L-isoleucine [cytoplasm] | several | - | - | -
y001908: L-sorbitol transport | L-glucitol [extracellular] <-> L-glucitol [cytoplasm] | several | - | - | -
y001910: L-sorbose transport | L-sorbose [extracellular] <-> L-sorbose [cytoplasm] | several | - | - | -
y001920: M(IP)2C transport | inositol phosphomannosylinositol phosphoceramide A (C24) [Golgi] <-> inositol phosphomannosylinositol phosphoceramide A (C24) [endoplasmic reticulum] | several | - | - | -
y001921: M(IP)2C transport | inositol phosphomannosylinositol phosphoceramide B (C24) [Golgi] <-> inositol phosphomannosylinositol phosphoceramide B (C24) [endoplasmic reticulum] | several | - | - | -
y001922: M(IP)2C transport | inositol phosphomannosylinositol phosphoceramide B' (C24) [Golgi] <-> inositol phosphomannosylinositol phosphoceramide B' (C24) [endoplasmic reticulum] | several | - | - | -
y001923: M(IP)2C transport | inositol phosphomannosylinositol phosphoceramide C (C24) [Golgi] <-> inositol phosphomannosylinositol phosphoceramide C (C24) [endoplasmic reticulum] | several | - | - | -
y001924: M(IP)2C transport | inositol phosphomannosylinositol phosphoceramide D (C24) [Golgi] <-> inositol phosphomannosylinositol phosphoceramide D (C24) [endoplasmic reticulum] | several | - | - | -
y001925: M(IP)2C transport | inositol phosphomannosylinositol phosphoceramide A (C26) [Golgi] <-> inositol phosphomannosylinositol phosphoceramide A (C26) [endoplasmic reticulum] | several | - | - | -
y001926: M(IP)2C transport | inositol phosphomannosylinositol phosphoceramide B (C26) [Golgi] <-> inositol phosphomannosylinositol phosphoceramide B (C26) [endoplasmic reticulum] | several | - | - | -
y001927: M(IP)2C transport | inositol phosphomannosylinositol phosphoceramide B' (C26) [Golgi] <-> inositol phosphomannosylinositol phosphoceramide B' (C26) [endoplasmic reticulum] | several | - | - | -
y001928: M(IP)2C transport | inositol phosphomannosylinositol phosphoceramide C (C26) [Golgi] <-> inositol phosphomannosylinositol phosphoceramide C (C26) [endoplasmic reticulum] | several | - | - | -
y001929: M(IP)2C transport | inositol phosphomannosylinositol phosphoceramide D (C26) [Golgi] <-> inositol phosphomannosylinositol phosphoceramide D (C26) [endoplasmic reticulum] | several | - | - | -
y001932: mannan transport | mannan [cytoplasm] <-> mannan [endoplasmic reticulum] | several | - | - | -
y001935: methionine transport | L-methionine [mitochondrion] -> L-methionine [cytoplasm] | several | - | - | -
y001937: MIPC transport | mannosylinositol phosphorylceramide A (C24) [Golgi] <-> mannosylinositol phosphorylceramide A (C24) [endoplasmic reticulum] | several | - | - | -
y001938: MIPC transport | mannosylinositol phosphorylceramide B (C24) [Golgi] <-> mannosylinositol phosphorylceramide B (C24) [endoplasmic reticulum] | several | - | - | -
y001939: MIPC transport | mannosylinositol phosphorylceramide B' (C24) [Golgi] <-> mannosylinositol phosphorylceramide B' (C24) [endoplasmic reticulum] | several | - | - | -
y001940: MIPC transport | mannosylinositol phosphorylceramide C (C24) [Golgi] <-> mannosylinositol phosphorylceramide C (C24) [endoplasmic reticulum] | several | - | - | -
y001941: MIPC transport | mannosylinositol phosphorylceramide D (C24) [Golgi] <-> mannosylinositol phosphorylceramide D (C24) [endoplasmic reticulum] | several | - | - | -
y001942: MIPC transport | mannosylinositol phosphorylceramide A (C26) [Golgi] <-> mannosylinositol phosphorylceramide A (C26) [endoplasmic reticulum] | several | - | - | -
y001943: MIPC transport | mannosylinositol phosphorylceramide B (C26) [Golgi] <-> mannosylinositol phosphorylceramide B (C26) [endoplasmic reticulum] | several | - | - | -
y001944: MIPC transport | mannosylinositol phosphorylceramide B' (C26) [Golgi] <-> mannosylinositol phosphorylceramide B' (C26) [endoplasmic reticulum] | several | - | - | -
y001945: MIPC transport | mannosylinositol phosphorylceramide C (C26) [Golgi] <-> mannosylinositol phosphorylceramide C (C26) [endoplasmic reticulum] | several | - | - | -
y001946: MIPC transport | mannosylinositol phosphorylceramide D (C26) [Golgi] <-> mannosylinositol phosphorylceramide D (C26) [endoplasmic reticulum] | several | - | - | -
y001964: NADPH transport | NADPH [cytoplasm] <-> NADPH [endoplasmic reticulum] | several | - | - | -
y001965: NH3 transport | ammonium [cytoplasm] <-> ammonium [mitochondrion] | several | - | - | -
y001966: nicotinamide diffusion | nicotinamide [cytoplasm] <-> nicotinamide [nucleus] | several | - | - | -
y001972: NMN transport | NMN [extracellular] -> NMN [cytoplasm] | several | - | - | -
y001970: NMN transport | NMN [cytoplasm] <-> NMN [nucleus] | several | - | - | -
y001971: NMN transport | NMN [cytoplasm] <-> NMN [peroxisome] | several | - | - | -
y001977: O2 transport | oxygen [cytoplasm] <-> oxygen [endoplasmic reticulum] | several | - | - | -
y001978: O2 transport | oxygen [cytoplasm] <-> oxygen [mitochondrion] | several | - | - | -
y001979: O2 transport | oxygen [extracellular] <-> oxygen [cytoplasm] | several | - | - | -
y001980: O2 transport | oxygen [cytoplasm] <-> oxygen [peroxisome] | several | - | - | -
y001981: octadecanoate (n-C18:0) transport | stearate [extracellular] <-> stearate [cytoplasm] | several | - | - | -
y001236: octadecanoate (n-C18:0) transport | stearate [cytoplasm] <-> stearate [peroxisome] | several | - | - | 8993619
y003512: stearate transport, cytoplasm-ER membrane | stearate [cytoplasm] <-> stearate [endoplasmic reticulum membrane] | several | - | - | -
y003573: octadecanoate (n-C18:0) transport, cytoplasm-lipid particle | stearate [cytoplasm] <-> stearate [lipid particle] | several | - | - | -
y003610: stearate transport, cell envelope-cytoplasm | stearate [cell envelope] <-> stearate [cytoplasm] | several | - | - | -
y003679: stearate transport, mitochondrial membrane-cytoplasm | stearate [mitochondrial membrane] <-> stearate [cytoplasm] | several | - | - | -
y001988: oxaloacetate transport | oxaloacetate [cytoplasm] <-> oxaloacetate [extracellular] | several | - | - | -
y001995: palmitoyl-CoA transport | palmitoyl-CoA [cytoplasm] <-> palmitoyl-CoA [endoplasmic reticulum] | several | - | - | -
y001996: panthetheine 4'-phosphate transport | pantetheine 4'-phosphate [cytoplasm] <-> pantetheine 4'-phosphate [mitochondrion] | several | - | - | -
y002002: phenylacetaldehyde transport | phenylacetaldehyde [cytoplasm] <-> phenylacetaldehyde [extracellular] | several | - | - | -
y002003: phenylacetaldehyde transport | phenylacetaldehyde [cytoplasm] <-> phenylacetaldehyde [mitochondrion] | several | - | - | -
y002008: phosphate transport | phosphate [cytoplasm] <-> phosphate [vacuole] | several | - | - | -
y002022: protoporphyrinogen IX transport | protoporphyrinogen [cytoplasm] <-> protoporphyrinogen [mitochondrion] | several | - | - | -
y002023: PRPP transport | PRPP [cytoplasm] <-> PRPP [mitochondrion] | several | - | - | -
y002032: pyrophosphate transport | diphosphate [cytoplasm] <-> diphosphate [mitochondrion] | several | - | - | -
y002036: quinolinate transport | quinolinate [cytoplasm] <-> quinolinate [mitochondrion] | several | - | - | -
y002037: reduced thioredoxin transport | TRX1 [cytoplasm] <-> TRX1 [peroxisome] | several | - | - | -
y002040: riboflavin transport | riboflavin [extracellular] -> riboflavin [cytoplasm] | several | - | - | -
y002039: riboflavin transport | riboflavin [cytoplasm] -> riboflavin [mitochondrion] | several | - | - | -
y002041: ribose transporter | D-ribose [extracellular] -> D-ribose [cytoplasm] | several | - | - | -
y002053: squalene transport | squalene [cytoplasm] <-> squalene [endoplasmic reticulum] | several | - | - | -
y002054: squalene-2,3-epoxide transport | (S)-2,3-epoxysqualene [endoplasmic reticulum] <-> (S)-2,3-epoxysqualene [cytoplasm] | several | - | - | -
y002075: thymidine transport | thymidine [extracellular] -> thymidine [cytoplasm] | several | - | - | -
y002079: trehalose transporter | H+ [cytoplasm] + trehalose [cytoplasm] <-> H+ [extracellular] + trehalose [extracellular] | several | - | YALI0A14212g or YALI0B00396g | 10957961
y002080: trehalose vacuolar transport | trehalose [cytoplasm] <-> trehalose [vacuole] | several | - | - | -